One subsystem of Sinorhizobium_meliloti_1021_SEED_model (diCenzo-GC/Tn-Core), a genome-scale metabolic model of Sinorhizobium meliloti 1021: 5 reactions and 13 genes.
The model file names no subsystems; reactions are grouped by the subsystem or pathway that their identifiers have in BiGG, VMH, KEGG or MetaCyc, so a group may be only a fragment of its pathway.

1. (S)-3-Hydroxybutanoyl-CoA 3-epimerase, EC 5.1.2.3
   (S)-3-Hydroxybutyryl-CoA ⇌ (R)-3-Hydroxybutanoyl-CoA  (cytosol_0)
   Genes: smc02227

2. (S)-3-Hydroxybutanoyl-CoA:NAD+ oxidoreductase, EC 1.1.1.35
   (S)-3-Hydroxybutyryl-CoA + NAD ⇌ H+ + NADH + Acetoacetyl-CoA  (cytosol_0)
   Genes: (smc01638 or smc02227) and smc02227

3. Acetyl-CoA:acetyl-CoA C-acetyltransferase, EC 2.3.1.16
   2 Acetyl-CoA ⇌ CoA + Acetoacetyl-CoA  (cytosol_0)
   Genes: (smc00262 or smc02228 or smc00966) or (smb20589 or smc02228 or smc00966 or sma1450 or smc03879)

4. (S)-3-Hydroxybutanoyl-CoA hydro-lyase, EC 4.2.1.17
   (S)-3-Hydroxybutyryl-CoA ⇌ Crotonyl-CoA + H2O  (cytosol_0)
   Genes: smb21633 or smc01806 or smc01669 or smc00976

5. Butanoyl-CoA:oxygen 2-oxidoreductase, EC 1.3.99.-
   Crotonyl-CoA + FADH2 → FAD + Butyryl-CoA  (cytosol_0)
   Genes: smb21121

Subsystem: Fatty Acid Degradation